Pathway: Fatty acid metabolism - Bacillus atrophaeus
KEGG pathway bae01212
Organism: Bacillus atrophaeus (Prokaryotes > Bacteria > Bacilli > Bacillus)
Derived from the reference map by orthology, which does not show that the pathway is active here.
Class: Pathway map

## Fatty acid biosynthesis, elongation (module M00083, complete in this genome)
Step 1: Acetyl-[acyl-carrier protein] + Malonyl-[acyl-carrier protein] => Acetoacetyl-[acp]. Acetyl-[acyl-carrier protein] + Malonyl-[acyl-carrier protein] <=> Acetoacetyl-[acp] + CO2 + Acyl-carrier protein (R04355, EC 2.3.1.179). Catalysed by 3-oxoacyl-[acyl-carrier-protein] synthase II: BATR1942_00925, BATR1942_00930, BATR1942_03300.
Step 2: Acetoacetyl-[acp] => (3R)-3-Hydroxybutanoyl-[acyl-carrier protein]. (3R)-3-Hydroxybutanoyl-[acyl-carrier protein] + NADP+ <=> Acetoacetyl-[acp] + NADPH + H+ (R04533, EC 1.1.1.100). Catalysed by 3-oxoacyl-[acyl-carrier protein] reductase: BATR1942_00935, BATR1942_05750, fabG (BATR1942_06240), fabG (BATR1942_12440).
Step 3: (3R)-3-Hydroxybutanoyl-[acyl-carrier protein] => But-2-enoyl-[acyl-carrier protein]. (3R)-3-Hydroxybutanoyl-[acyl-carrier protein] <=> But-2-enoyl-[acyl-carrier protein] + H2O (R04428, EC 4.2.1.59). Catalysed by 3-hydroxyacyl-[acyl-carrier-protein] dehydratase: fabZ (BATR1942_00920), fabZ (BATR1942_16105).
Step 4: But-2-enoyl-[acyl-carrier protein] => Butyryl-[acp]. Butyryl-[acp] + NAD+ <=> But-2-enoyl-[acyl-carrier protein] + NADH + H+ (R04429, EC 1.3.1.9). Catalysed by enoyl-[acyl-carrier protein] reductase I: BATR1942_03505. Alternatively: Butyryl-[acp] + NADP+ <=> But-2-enoyl-[acyl-carrier protein] + NADPH + H+ (R04430, EC 1.3.1.10, 1.3.1.104). Catalysed by enoyl-[acyl-carrier protein] reductase I: BATR1942_03505; enoyl-[acyl-carrier protein] reductase III: BATR1942_01895.
Step 5: Butyryl-[acp] + Malonyl-[acyl-carrier protein] => 3-Oxohexanoyl-[acp]. Butyryl-[acp] + Malonyl-[acyl-carrier protein] <=> 3-Oxohexanoyl-[acp] + CO2 + Acyl-carrier protein (R04952, EC 2.3.1.179). Catalysed by 3-oxoacyl-[acyl-carrier-protein] synthase II: BATR1942_00925, BATR1942_00930, BATR1942_03300.
Step 6: 3-Oxohexanoyl-[acp] => (3R)-3-Hydroxyhexanoyl-[acyl-carrier protein]. (3R)-3-Hydroxyhexanoyl-[acyl-carrier protein] + NADP+ <=> 3-Oxohexanoyl-[acp] + NADPH + H+ (R04953, EC 1.1.1.100). Catalysed by 3-oxoacyl-[acyl-carrier protein] reductase: BATR1942_00935, BATR1942_05750, fabG.
Step 7: (3R)-3-Hydroxyhexanoyl-[acyl-carrier protein] => trans-Hex-2-enoyl-[acp]. (3R)-3-Hydroxyhexanoyl-[acyl-carrier protein] <=> trans-Hex-2-enoyl-[acp] + H2O (R04954, EC 4.2.1.59). Catalysed by 3-hydroxyacyl-[acyl-carrier-protein] dehydratase: fabZ.
Step 8: trans-Hex-2-enoyl-[acp] => Hexanoyl-[acp]. Hexanoyl-[acp] + NAD+ <=> trans-Hex-2-enoyl-[acp] + NADH + H+ (R04955, EC 1.3.1.9). Catalysed by enoyl-[acyl-carrier protein] reductase I: BATR1942_03505. Alternatively: Hexanoyl-[acp] + NADP+ <=> trans-Hex-2-enoyl-[acp] + NADPH + H+ (R04956, EC 1.3.1.10, 1.3.1.104). Catalysed by enoyl-[acyl-carrier protein] reductase I: BATR1942_03505; enoyl-[acyl-carrier protein] reductase III: BATR1942_01895.
Step 9: Hexanoyl-[acp] + Malonyl-[acyl-carrier protein] => 3-Oxooctanoyl-[acp]. Hexanoyl-[acp] + Malonyl-[acyl-carrier protein] <=> 3-Oxooctanoyl-[acp] + CO2 + Acyl-carrier protein (R04957, EC 2.3.1.179). Catalysed by 3-oxoacyl-[acyl-carrier-protein] synthase II: BATR1942_00925, BATR1942_00930, BATR1942_03300.
Step 10: 3-Oxooctanoyl-[acp] => (3R)-3-Hydroxyoctanoyl-[acyl-carrier protein]. (3R)-3-Hydroxyoctanoyl-[acyl-carrier protein] + NADP+ <=> 3-Oxooctanoyl-[acp] + NADPH + H+ (R04536, EC 1.1.1.100). Catalysed by 3-oxoacyl-[acyl-carrier protein] reductase: BATR1942_00935, BATR1942_05750, fabG.
Step 11: (3R)-3-Hydroxyoctanoyl-[acyl-carrier protein] => trans-Oct-2-enoyl-[acp]. (3R)-3-Hydroxyoctanoyl-[acyl-carrier protein] <=> trans-Oct-2-enoyl-[acp] + H2O (R04537, EC 4.2.1.59). Catalysed by 3-hydroxyacyl-[acyl-carrier-protein] dehydratase: fabZ.
Step 12: trans-Oct-2-enoyl-[acp] => Octanoyl-[acp]. Octanoyl-[acp] + NAD+ <=> trans-Oct-2-enoyl-[acp] + NADH + H+ (R04958, EC 1.3.1.9). Catalysed by enoyl-[acyl-carrier protein] reductase I: BATR1942_03505. Alternatively: Octanoyl-[acp] + NADP+ <=> trans-Oct-2-enoyl-[acp] + NADPH + H+ (R04959, EC 1.3.1.10, 1.3.1.104). Catalysed by enoyl-[acyl-carrier protein] reductase I: BATR1942_03505; enoyl-[acyl-carrier protein] reductase III: BATR1942_01895.
Step 13: Octanoyl-[acp] + Malonyl-[acyl-carrier protein] => 3-Oxodecanoyl-[acp]. Octanoyl-[acp] + Malonyl-[acyl-carrier protein] <=> 3-Oxodecanoyl-[acp] + CO2 + Acyl-carrier protein (R04960, EC 2.3.1.179). Catalysed by 3-oxoacyl-[acyl-carrier-protein] synthase II: BATR1942_00925, BATR1942_00930, BATR1942_03300.
Step 14: 3-Oxodecanoyl-[acp] => (3R)-3-Hydroxydecanoyl-[acyl-carrier protein]. (3R)-3-Hydroxydecanoyl-[acyl-carrier protein] + NADP+ <=> 3-Oxodecanoyl-[acp] + NADPH (R04534, EC 1.1.1.100). Catalysed by 3-oxoacyl-[acyl-carrier protein] reductase: BATR1942_00935, BATR1942_05750, fabG.
Step 15: (3R)-3-Hydroxydecanoyl-[acyl-carrier protein] => trans-Dec-2-enoyl-[acp]. (3R)-3-Hydroxydecanoyl-[acyl-carrier protein] <=> trans-Dec-2-enoyl-[acp] + H2O (R04535, EC 4.2.1.59). Catalysed by 3-hydroxyacyl-[acyl-carrier-protein] dehydratase: fabZ.
Step 16: trans-Dec-2-enoyl-[acp] => Decanoyl-[acp]. Decanoyl-[acp] + NAD+ <=> trans-Dec-2-enoyl-[acp] + NADH + H+ (R04961, EC 1.3.1.9). Catalysed by enoyl-[acyl-carrier protein] reductase I: BATR1942_03505. Alternatively: Decanoyl-[acp] + NADP+ <=> trans-Dec-2-enoyl-[acp] + NADPH + H+ (R04962, EC 1.3.1.10, 1.3.1.104). Catalysed by enoyl-[acyl-carrier protein] reductase I: BATR1942_03505; enoyl-[acyl-carrier protein] reductase III: BATR1942_01895.
Step 17: Decanoyl-[acp] + Malonyl-[acyl-carrier protein] => 3-Oxododecanoyl-[acp]. Decanoyl-[acp] + Malonyl-[acyl-carrier protein] <=> 3-Oxododecanoyl-[acp] + CO2 + Acyl-carrier protein (R04963, EC 2.3.1.179). Catalysed by 3-oxoacyl-[acyl-carrier-protein] synthase II: BATR1942_00925, BATR1942_00930, BATR1942_03300.
Step 18: 3-Oxododecanoyl-[acp] => (3R)-3-Hydroxydodecanoyl-[acyl-carrier protein]. (3R)-3-Hydroxydodecanoyl-[acyl-carrier protein] + NADP+ <=> 3-Oxododecanoyl-[acp] + NADPH + H+ (R04964, EC 1.1.1.100). Catalysed by 3-oxoacyl-[acyl-carrier protein] reductase: BATR1942_00935, BATR1942_05750, fabG.
Step 19: (3R)-3-Hydroxydodecanoyl-[acyl-carrier protein] => trans-Dodec-2-enoyl-[acp]. (3R)-3-Hydroxydodecanoyl-[acyl-carrier protein] <=> trans-Dodec-2-enoyl-[acp] + H2O (R04965, EC 4.2.1.59). Catalysed by 3-hydroxyacyl-[acyl-carrier-protein] dehydratase: fabZ.
Step 20: trans-Dodec-2-enoyl-[acp] => Dodecanoyl-[acyl-carrier protein]. Dodecanoyl-[acyl-carrier protein] + NAD+ <=> trans-Dodec-2-enoyl-[acp] + NADH + H+ (R04724, EC 1.3.1.9). Catalysed by enoyl-[acyl-carrier protein] reductase I: BATR1942_03505. Alternatively: Dodecanoyl-[acyl-carrier protein] + NADP+ <=> trans-Dodec-2-enoyl-[acp] + NADPH + H+ (R04725, EC 1.3.1.10, 1.3.1.104). Catalysed by enoyl-[acyl-carrier protein] reductase I: BATR1942_03505; enoyl-[acyl-carrier protein] reductase III: BATR1942_01895.
Step 21: Dodecanoyl-[acyl-carrier protein] + Malonyl-[acyl-carrier protein] => 3-Oxotetradecanoyl-[acp]. Dodecanoyl-[acyl-carrier protein] + Malonyl-[acyl-carrier protein] <=> 3-Oxotetradecanoyl-[acp] + CO2 + Acyl-carrier protein (R04726, EC 2.3.1.179). Catalysed by 3-oxoacyl-[acyl-carrier-protein] synthase II: BATR1942_00925, BATR1942_00930, BATR1942_03300.
Step 22: 3-Oxotetradecanoyl-[acp] => (3R)-3-Hydroxytetradecanoyl-[acyl-carrier protein]. (3R)-3-Hydroxytetradecanoyl-[acyl-carrier protein] + NADP+ <=> 3-Oxotetradecanoyl-[acp] + NADPH + H+ (R04566, EC 1.1.1.100). Catalysed by 3-oxoacyl-[acyl-carrier protein] reductase: BATR1942_00935, BATR1942_05750, fabG.
Step 23: (3R)-3-Hydroxytetradecanoyl-[acyl-carrier protein] => trans-Tetradec-2-enoyl-[acp]. (3R)-3-Hydroxytetradecanoyl-[acyl-carrier protein] <=> trans-Tetradec-2-enoyl-[acp] + H2O (R04568, EC 4.2.1.59). Catalysed by 3-hydroxyacyl-[acyl-carrier-protein] dehydratase: fabZ.
Step 24: trans-Tetradec-2-enoyl-[acp] => Tetradecanoyl-[acp]. Tetradecanoyl-[acp] + NAD+ <=> trans-Tetradec-2-enoyl-[acp] + NADH + H+ (R04966, EC 1.3.1.9). Catalysed by enoyl-[acyl-carrier protein] reductase I: BATR1942_03505. Alternatively: Tetradecanoyl-[acp] + NADP+ <=> trans-Tetradec-2-enoyl-[acp] + NADPH + H+ (R04967, EC 1.3.1.10, 1.3.1.104). Catalysed by enoyl-[acyl-carrier protein] reductase I: BATR1942_03505; enoyl-[acyl-carrier protein] reductase III: BATR1942_01895.
Step 25: Tetradecanoyl-[acp] + Malonyl-[acyl-carrier protein] => 3-Oxohexadecanoyl-[acp]. Tetradecanoyl-[acp] + Malonyl-[acyl-carrier protein] <=> 3-Oxohexadecanoyl-[acp] + CO2 + Acyl-carrier protein (R04968, EC 2.3.1.179). Catalysed by 3-oxoacyl-[acyl-carrier-protein] synthase II: BATR1942_00925, BATR1942_00930, BATR1942_03300.
Step 26: 3-Oxohexadecanoyl-[acp] => (3R)-3-Hydroxypalmitoyl-[acyl-carrier protein]. (3R)-3-Hydroxypalmitoyl-[acyl-carrier protein] + NADP+ <=> 3-Oxohexadecanoyl-[acp] + NADPH + H+ (R04543, EC 1.1.1.100). Catalysed by 3-oxoacyl-[acyl-carrier protein] reductase: BATR1942_00935, BATR1942_05750, fabG.
Step 27: (3R)-3-Hydroxypalmitoyl-[acyl-carrier protein] => trans-Hexadec-2-enoyl-[acp]. (3R)-3-Hydroxypalmitoyl-[acyl-carrier protein] <=> trans-Hexadec-2-enoyl-[acp] + H2O (R04544, EC 4.2.1.59). Catalysed by 3-hydroxyacyl-[acyl-carrier-protein] dehydratase: fabZ.
Step 28: trans-Hexadec-2-enoyl-[acp] => Hexadecanoyl-[acp]. Hexadecanoyl-[acp] + NAD+ <=> trans-Hexadec-2-enoyl-[acp] + NADH + H+ (R04969, EC 1.3.1.9). Catalysed by enoyl-[acyl-carrier protein] reductase I: BATR1942_03505. Alternatively: Hexadecanoyl-[acp] + NADP+ <=> trans-Hexadec-2-enoyl-[acp] + NADPH + H+ (R04970, EC 1.3.1.10, 1.3.1.104). Catalysed by enoyl-[acyl-carrier protein] reductase I: BATR1942_03505; enoyl-[acyl-carrier protein] reductase III: BATR1942_01895.

## Fatty acid biosynthesis, initiation (module M00082, complete in this genome)
Step 1: Acetyl-CoA => Malonyl-CoA. ATP + Acetyl-CoA + HCO3- <=> ADP + Orthophosphate + Malonyl-CoA (R00742, EC 6.4.1.2). Catalysed by acetyl-CoA carboxylase, biotin carboxylase subunit: BATR1942_07175, BATR1942_10485; acetyl-CoA carboxylase carboxyl transferase subunit alpha: BATR1942_12385; acetyl-CoA carboxylase carboxyl transferase subunit beta: BATR1942_12390; acetyl-CoA carboxylase biotin carboxyl carrier protein: BATR1942_07170, BATR1942_10490.
Step 2: Malonyl-CoA => Malonyl-[acyl-carrier protein]. Malonyl-CoA + Acyl-carrier protein <=> CoA + Malonyl-[acyl-carrier protein] (R01626, EC 2.3.1.39). Catalysed by [acyl-carrier-protein] S-malonyltransferase: BATR1942_05745, BATR1942_07360.
Step 3: From the substrate of step 1: Acetyl-CoA => Acetyl-[acyl-carrier protein]. Reaction R01624. No gene is listed for this step.
Step 4: Acetyl-[acyl-carrier protein] + Malonyl-[acyl-carrier protein] => Acetoacetyl-[acp]. Reaction R04355 (BATR1942_00925, BATR1942_00930, BATR1942_03300), as in step 1 of module M00083.
Alternative to steps 3-4: Acetyl-CoA + Malonyl-[acyl-carrier protein] => Acetoacetyl-[acp]. Acetyl-CoA + Malonyl-[acyl-carrier protein] <=> Acetoacetyl-[acp] + CoA + CO2 (R10707, EC 2.3.1.180). Catalysed by 3-oxoacyl-[acyl-carrier-protein] synthase III: BATR1942_02710, BATR1942_03295.

## beta-Oxidation (module M00087, partly present)
Step 1: Palmitoyl-CoA => trans-Hexadec-2-enoyl-CoA. Reaction R01279. No gene is listed for this step.
Step 2: trans-Hexadec-2-enoyl-CoA <=> (S)-3-Hydroxyhexadecanoyl-CoA. (S)-3-Hydroxyhexadecanoyl-CoA <=> trans-Hexadec-2-enoyl-CoA + H2O (R04738, EC 4.2.1.17). Catalysed by enoyl-CoA hydratase: BATR1942_02825, BATR1942_12030.
Step 3: (S)-3-Hydroxyhexadecanoyl-CoA <=> 3-Oxopalmitoyl-CoA. (S)-3-Hydroxyhexadecanoyl-CoA + NAD+ <=> 3-Oxopalmitoyl-CoA + NADH + H+ (R04737, EC 1.1.1.35). Catalysed by 3-hydroxyacyl-CoA dehydrogenase: BATR1942_14340.
Step 4: 3-Oxopalmitoyl-CoA <=> Tetradecanoyl-CoA + Acetyl-CoA. Tetradecanoyl-CoA + Acetyl-CoA <=> CoA + 3-Oxopalmitoyl-CoA (R03991, EC 2.3.1.16). Catalysed by acetyl-CoA acyltransferase: BATR1942_14335.
Step 5: Tetradecanoyl-CoA => trans-Tetradec-2-enoyl-CoA. Reaction R03990. No gene is listed for this step.
Step 6: trans-Tetradec-2-enoyl-CoA <=> (S)-3-Hydroxytetradecanoyl-CoA. (S)-3-Hydroxytetradecanoyl-CoA <=> trans-Tetradec-2-enoyl-CoA + H2O (R04740, EC 4.2.1.17). Catalysed by enoyl-CoA hydratase: BATR1942_02825, BATR1942_12030.
Step 7: (S)-3-Hydroxytetradecanoyl-CoA <=> 3-Oxotetradecanoyl-CoA. (S)-3-Hydroxytetradecanoyl-CoA + NAD+ <=> 3-Oxotetradecanoyl-CoA + NADH (R04739, EC 1.1.1.35). Catalysed by 3-hydroxyacyl-CoA dehydrogenase: BATR1942_14340.
Step 8: 3-Oxotetradecanoyl-CoA <=> Lauroyl-CoA + Acetyl-CoA. Lauroyl-CoA + Acetyl-CoA <=> CoA + 3-Oxotetradecanoyl-CoA (R03858, EC 2.3.1.16). Catalysed by acetyl-CoA acyltransferase: BATR1942_14335.
Step 9: Lauroyl-CoA => 2-trans-Dodecenoyl-CoA. Reaction R03857. No gene is listed for this step.
Step 10: 2-trans-Dodecenoyl-CoA <=> (S)-3-Hydroxydodecanoyl-CoA. (S)-3-Hydroxydodecanoyl-CoA <=> 2-trans-Dodecenoyl-CoA + H2O (R04170, EC 4.2.1.17). Catalysed by enoyl-CoA hydratase: BATR1942_02825, BATR1942_12030.
Step 11: (S)-3-Hydroxydodecanoyl-CoA <=> 3-Oxododecanoyl-CoA. (S)-3-Hydroxydodecanoyl-CoA + NAD+ <=> 3-Oxododecanoyl-CoA + NADH + H+ (R04741, EC 1.1.1.35). Catalysed by 3-hydroxyacyl-CoA dehydrogenase: BATR1942_14340.
Step 12: 3-Oxododecanoyl-CoA <=> Decanoyl-CoA + Acetyl-CoA. Decanoyl-CoA + Acetyl-CoA <=> CoA + 3-Oxododecanoyl-CoA (R04742, EC 2.3.1.16). Catalysed by acetyl-CoA acyltransferase: BATR1942_14335.
Step 13: Decanoyl-CoA => trans-Dec-2-enoyl-CoA. Reaction R04754. No gene is listed for this step.
Step 14: trans-Dec-2-enoyl-CoA <=> (S)-Hydroxydecanoyl-CoA. (S)-Hydroxydecanoyl-CoA <=> trans-Dec-2-enoyl-CoA + H2O (R04744, EC 4.2.1.17). Catalysed by enoyl-CoA hydratase: BATR1942_02825, BATR1942_12030.
Step 15: (S)-Hydroxydecanoyl-CoA <=> 3-Oxodecanoyl-CoA. (S)-Hydroxydecanoyl-CoA + NAD+ <=> 3-Oxodecanoyl-CoA + NADH + H+ (R04743, EC 1.1.1.35). Catalysed by 3-hydroxyacyl-CoA dehydrogenase: BATR1942_14340.
Step 16: 3-Oxodecanoyl-CoA <=> Octanoyl-CoA + Acetyl-CoA. Octanoyl-CoA + Acetyl-CoA <=> CoA + 3-Oxodecanoyl-CoA (R03778, EC 2.3.1.16). Catalysed by acetyl-CoA acyltransferase: BATR1942_14335.
Step 17: Octanoyl-CoA => trans-Oct-2-enoyl-CoA. Reaction R03777. No gene is listed for this step.
Step 18: trans-Oct-2-enoyl-CoA <=> (S)-3-Hydroxyoctanoyl-CoA. (S)-3-Hydroxyoctanoyl-CoA <=> trans-Oct-2-enoyl-CoA + H2O (R04746, EC 4.2.1.17). Catalysed by enoyl-CoA hydratase: BATR1942_02825, BATR1942_12030.
Step 19: (S)-3-Hydroxyoctanoyl-CoA <=> 3-Oxooctanoyl-CoA. (S)-3-Hydroxyoctanoyl-CoA + NAD+ <=> 3-Oxooctanoyl-CoA + NADH + H+ (R04745, EC 1.1.1.35). Catalysed by 3-hydroxyacyl-CoA dehydrogenase: BATR1942_14340.
Step 20: 3-Oxooctanoyl-CoA <=> Hexanoyl-CoA + Acetyl-CoA. Hexanoyl-CoA + Acetyl-CoA <=> CoA + 3-Oxooctanoyl-CoA (R04747, EC 2.3.1.16). Catalysed by acetyl-CoA acyltransferase: BATR1942_14335.
Step 21: Hexanoyl-CoA => trans-Hex-2-enoyl-CoA. Hexanoyl-CoA + FAD <=> trans-Hex-2-enoyl-CoA + FADH2 (R04751, EC 1.3.8.1). Catalysed by butyryl-CoA dehydrogenase: BATR1942_16545.
Step 22: trans-Hex-2-enoyl-CoA <=> (S)-Hydroxyhexanoyl-CoA. Reaction R04749. No gene is listed for this step.
Step 23: (S)-Hydroxyhexanoyl-CoA <=> 3-Oxohexanoyl-CoA. (S)-Hydroxyhexanoyl-CoA + NAD+ <=> 3-Oxohexanoyl-CoA + NADH + H+ (R04748, EC 1.1.1.35). Catalysed by 3-hydroxyacyl-CoA dehydrogenase: BATR1942_14340.
Step 24: 3-Oxohexanoyl-CoA <=> Butanoyl-CoA + Acetyl-CoA. Acetyl-CoA + Butanoyl-CoA <=> CoA + 3-Oxohexanoyl-CoA (R01177, EC 2.3.1.16, 2.3.1.9). Catalysed by acetyl-CoA C-acetyltransferase: BATR1942_10390; acetyl-CoA acyltransferase: BATR1942_14335.
Step 25: Butanoyl-CoA <=> Crotonoyl-CoA. Butanoyl-CoA + FAD <=> FADH2 + Crotonoyl-CoA (R01175, EC 1.3.8.1). Catalysed by butyryl-CoA dehydrogenase: BATR1942_16545.
Step 26: Crotonoyl-CoA <=> (S)-3-Hydroxybutanoyl-CoA. (S)-3-Hydroxybutanoyl-CoA <=> Crotonoyl-CoA + H2O (R03026, EC 4.2.1.17). Catalysed by enoyl-CoA hydratase: BATR1942_02825, BATR1942_12030.
Step 27: (S)-3-Hydroxybutanoyl-CoA <=> Acetoacetyl-CoA. (S)-3-Hydroxybutanoyl-CoA + NAD+ <=> Acetoacetyl-CoA + NADH + H+ (R01975, EC 1.1.1.35). Catalysed by 3-hydroxyacyl-CoA dehydrogenase: BATR1942_14340.
Step 28: Acetoacetyl-CoA <=> Acetyl-CoA. 2 Acetyl-CoA <=> CoA + Acetoacetyl-CoA (R00238, EC 2.3.1.16, 2.3.1.9). Catalysed by acetyl-CoA C-acetyltransferase: BATR1942_10390; acetyl-CoA acyltransferase: BATR1942_14335.

## Further reactions
Hexadecanoic acid => Palmitoyl-CoA. ATP + Hexadecanoic acid + CoA <=> AMP + Palmitoyl-CoA + Diphosphate (R01280, EC 6.2.1.3). Catalysed by long-chain-fatty-acid---CoA ligase: BATR1942_02745, BATR1942_12040.
Hexadecanoyl-[acp] => 3-Oxostearoyl-[acp]. Hexadecanoyl-[acp] + Malonyl-[acyl-carrier protein] <=> 3-Oxostearoyl-[acp] + Acyl-carrier protein + CO2 (R07762, EC 2.3.1.179). Catalysed by 3-oxoacyl-[acyl-carrier-protein] synthase II: BATR1942_00925, BATR1942_00930, BATR1942_03300.
3-Oxostearoyl-[acp] => (3R)-3-Hydroxyoctadecanoyl-[acyl-carrier protein]. 3-Oxostearoyl-[acp] + NADPH + H+ <=> (3R)-3-Hydroxyoctadecanoyl-[acyl-carrier protein] + NADP+ (R07763, EC 1.1.1.100). Catalysed by 3-oxoacyl-[acyl-carrier protein] reductase: BATR1942_00935, BATR1942_05750, fabG.
(3R)-3-Hydroxyoctadecanoyl-[acyl-carrier protein] => (2E)-Octadecenoyl-[acp]. (3R)-3-Hydroxyoctadecanoyl-[acyl-carrier protein] <=> (2E)-Octadecenoyl-[acp] + H2O (R07764, EC 2.3.1.-, 4.2.1.-). Catalysed by 3-hydroxyacyl-[acyl-carrier-protein] dehydratase: fabZ.
(2E)-Octadecenoyl-[acp] => Octadecanoyl-[acyl-carrier protein]. (2E)-Octadecenoyl-[acp] + NADH + H+ <=> Octadecanoyl-[acyl-carrier protein] + NAD+ (R07765, EC 1.3.1.9). Catalysed by enoyl-[acyl-carrier protein] reductase I: BATR1942_03505.

## Modules complete in this genome
beta-Oxidation, acyl-CoA synthesis (M00086)
Fatty acid biosynthesis, initiation (M00082)
Fatty acid biosynthesis, elongation (M00083)
